# Cardiolipin Biosynthesis CL(a-13:0/i-21:0/i-12:0/i-22:0) (SMP0048279, PW049185)

Organism: Homo sapiens
Category: Disease

## Steps
1. NADH + Dihydroxyacetone phosphate + Hydrogen Ion => NAD + Glycerol 3-phosphate; catalysed by Glycerol-3-phosphate dehydrogenase [NAD(+)], cytoplasmic (GPD1)
2. Anteisotridecanoyl-CoA + Glycerol 3-phosphate => Coenzyme A + LPA(a-13:0/0:0); catalysed by Glycerol-3-phosphate acyltransferase 1, mitochondrial (GPAM)
3. Isoheneicosanoyl-CoA + LPA(a-13:0/0:0) => Coenzyme A + PA(a-13:0/i-21:0); catalysed by 1-acyl-sn-glycerol-3-phosphate acyltransferase epsilon (AGPAT5)
4. Cytidine triphosphate + PA(a-13:0/i-21:0) => CDP-DG(a-13:0/i-21:0) + Pyrophosphate; catalysed by Phosphatidate cytidylyltransferase 2 (CDS2); EC 2.7.7.41
5. CDP-DG(a-13:0/i-21:0) + Glycerol 3-phosphate => Cytidine monophosphate + PGP(a-13:0/i-21:0); catalysed by CDP-diacylglycerol--glycerol-3-phosphate 3-phosphatidyltransferase, mitochondrial (PGS1); EC 2.7.8.5
6. PGP(a-13:0/i-21:0) + Water => PG(a-13:0/i-21:0) + Phosphate; catalysed by Phosphatidylglycerophosphatase and protein-tyrosine phosphatase 1 (PTPMT1)
7. PG(a-13:0/i-21:0) + CDP-DG(i-12:0/i-22:0) => Cytidine monophosphate + CL(a-13:0/i-21:0/i-12:0/i-22:0); catalysed by Cardiolipin synthase (CRLS1)

## Linked pathways
Glycolysis via Dihydroxyacetone phosphate

## Proteins
Phosphatidate cytidylyltransferase 2 (CDS2, O95674); Cardiolipin synthase (CRLS1, Q9UJA2); CDP-diacylglycerol--glycerol-3-phosphate 3-phosphatidyltransferase, mitochondrial (PGS1, Q32NB8); Glycerol-3-phosphate acyltransferase 1, mitochondrial (GPAM, Q9HCL2); Glycerol-3-phosphate dehydrogenase [NAD(+)], cytoplasmic (GPD1, P21695); Phosphatidylglycerophosphatase and protein-tyrosine phosphatase 1 (PTPMT1, Q8WUK0); 1-acyl-sn-glycerol-3-phosphate acyltransferase epsilon (AGPAT5, Q9NUQ2)

## Metabolites
Anteisotridecanoyl-CoA; CDP-DG(a-13:0/i-21:0); CDP-DG(i-12:0/i-22:0); CL(a-13:0/i-21:0/i-12:0/i-22:0); Coenzyme A; Cytidine monophosphate; Cytidine triphosphate; Dihydroxyacetone phosphate; Glycerol 3-phosphate; Hydrogen Ion; Isoheneicosanoyl-CoA; LPA(a-13:0/0:0); NAD; NADH; PA(a-13:0/i-21:0); PG(a-13:0/i-21:0); PGP(a-13:0/i-21:0); Phosphate; Pyrophosphate; Water

## Description
Cardiolipin (CL) is an important component of the inner mitochondrial membrane where it constitutes about 20% of the total lipid composition. It is essential for the optimal function of numerous enzymes that are involved in mitochondrial energy metabolism. (Wikipedia) Cardiolipin biosynthesis occurs mainly in the mitochondria, but there also exists an alternative synthesis route for CDP-diacylglycerol that takes place in the endoplasmic reticulum. This second route may supplement this pathway. All membrane-localized enzymes are coloured dark green in the image. First, dihydroxyacetone phosphate (or glycerone phosphate) from glycolysis is used by the cytosolic enzyme glycerol-3-phosphate dehydrogenase [NAD(+)] to synthesize sn-glycerol 3-phosphate. Second, the mitochondrial outer membrane enzyme glycerol-3-phosphate acyltransferase esterifies an acyl-group to the sn-1 position of sn-glycerol 3-phosphate to form 1-acyl-sn-glycerol 3-phosphate (lysophosphatidic acid or LPA). Third, the enzyme 1-acyl-sn-glycerol-3-phosphate acyltransferase converts LPA into phosphatidic acid (PA or 1,2-diacyl-sn-glycerol 3-phosphate) by esterifying an acyl-group to the sn-2 position of the glycerol backbone. PA is then transferred to the inner mitochondrial membrane to continue cardiolipin synthesis. Fourth, magnesium-dependent phosphatidate cytidylyltransferase catalyzes the conversion of PA into CDP-diacylglycerol. Fifth, CDP-diacylglycerol--glycerol-3-phosphate 3-phosphatidyltransferase synthesizes phosphatidylglycerophosphate (PGP). Sixth, phosphatidylglycerophosphatase and protein-tyrosine phosphatase dephosphorylates PGP to form phosphatidylglycerol (PG). Last, cardiolipin synthase catalyzes the synthesis of cardiolipin by transferring a phosphatidyl group from a second CDP-diacylglycerol to PG. It requires a divalent metal cation cofactor. Newly synthesized cardiolipins undergo remodeling, a process carried out by the enzyme tafazzin. A mutated tafazzin gene disrupts this post-synthetic remodeling and causes Barth syndrome (BTHS), an X-linked human disease (PMID: 16973164). BTHS patients seem to lack acyl specificity and consequently, many potential cardiolipin species can exist (PMID: 16226238).

## References
PMID 16678169, PMID 21173190, PMID 22409430, PMID 18238778, PMID 16460752, PMID 24549054, PMID 7772607, PMID 14702039, PMID 17974005